One subsystem of Roseobacter-litoralis-strain-B14 (27410/27410-2020-group-project-group11_-roseobacter), a genome-scale metabolic model of Roseobacter litoralis: 4 reactions and 3 genes.
The model file names no subsystems; reactions are grouped by the subsystem or pathway that their identifiers have in BiGG, VMH, KEGG or MetaCyc, so a group may be only a fragment of its pathway.

1. BC10 new
   2 H+ [cytosol] + 2 Ferricytochrome c-553 [cytosol] + Menaquinol 6 [cytosol] → 4 H+ [extracellular space] + Menaquinone 6 [cytosol] + 2 Ferrocytochrome c-553 [cytosol]
   Genes: WP_187429376.1

2. CYOO HP
   5.98 H+ [cytosol] + O2 [cytosol] + 4 Ferrocytochrome c-553 [cytosol] → 1.99 H2O [cytosol] + 0.005 Superoxide anion [cytosol] + 2 H+ [extracellular space] + 4 Ferricytochrome c-553 [cytosol]
   Genes: WP_187429376.1

3. LDH D1
   D-Lactate + Menaquinone 6 → Pyruvate + Menaquinol 6  (cytosol)
   Genes: WP_187429178.1

4. NDH 1
   3 H+ [cytosol] + NADPH [cytosol] + Menaquinone 6 [cytosol] → NADP+ [cytosol] + 2 H+ [extracellular space] + Menaquinol 6 [cytosol]
   Genes: WP_187428658.1

Subsystem: Respiratory chain